S1SBMLmodel (Benjamin-Reyes-S/MitoCore-curation-workflow): Tryptophan Metabolism
Organism: Homo sapiens
12 reactions and 9 genes.

- Oxygen [cytosol] + L-Tryptophan [cytosol] + 0.00406147 prot_pool pseudometabolite for unmeasured proteins [autoPACMEN] -> L-Formylkynurenine [cytosol]. TRPO2 L-Tryptophan + Oxygen --> L-Formylkynurenine (EC 1.13.11.11, 1.13.11.52), encoded by TDO2 or IDO1 or IDO2.
- H2O [cytosol] + L-Formylkynurenine [cytosol] + 0.000268474 prot_pool pseudometabolite for unmeasured proteins [autoPACMEN] -> H [cytosol] + Formate [cytosol] + L-Kynurenine [cytosol]. FKYNH L-Formylkynurenine + H2O --> Formate + L-Kynurenine (EC 3.5.1.9), encoded by AFMID.
- Oxygen [cytosol] + H [cytosol] + NADPH [cytosol] + L-Kynurenine [cytosol] + 0.0182386 prot_pool pseudometabolite for unmeasured proteins [autoPACMEN] -> H2O [cytosol] + NADP [cytosol] + 3-Hydroxy-L-kynurenine [cytosol]. KYN3OX L-Kynurenine + Oxygen + NADPH + H+ --> 3-Hydroxy-L-kynurenine + NADP+ + H2O (EC 1.14.13.9), encoded by KMO.
- H2O [cytosol] + 3-Hydroxy-L-kynurenine [cytosol] + 0.0217048 prot_pool pseudometabolite for unmeasured proteins [autoPACMEN] -> 3-Hydroxyanthranilate [cytosol] + L-Alanine [cytosol]. HKYNH 3-Hydroxy-L-kynurenine + H2O --> 3-Hydroxyanthranilate + L-Alanine (EC 3.7.1.3), encoded by KYNU.
- Oxygen [cytosol] + 3-Hydroxyanthranilate [cytosol] + 1.76628e-05 prot_pool pseudometabolite for unmeasured proteins [autoPACMEN] -> H [cytosol] + 2-Amino-3-carboxymuconate semialdehyde [cytosol]. 3HAO 3-Hydroxyanthranilate + Oxygen --> 2-Amino-3-carboxymuconate semialdehyde (EC 1.13.11.6), encoded by HAAO.
- H [cytosol] + 2-Amino-3-carboxymuconate semialdehyde [cytosol] + 0.00162543 prot_pool pseudometabolite for unmeasured proteins [autoPACMEN] -> CO2 [cytosol] + 2-Aminomuconate semialdehyde [cytosol]. PCLAD 2-Amino-3-carboxymuconate semialdehyde --> 2-Aminomuconate semialdehyde + CO2 (EC 4.1.1.45), encoded by ACMSD.
- H2O + NAD + 2-Aminomuconate semialdehyde -> 2 H + NADH + 2-Aminomuconate in the cytosol. r0645 2-Aminomuconate semialdehyde + NAD+ + H2O --> 2-Aminomuconate + H+ + NADH (EC 1.2.1.32), encoded by unknown gene.
- H2O + H + NADPH + 2-Aminomuconate -> Ammonia + NADP + 2-Oxoadipate in the cytosol. AMCOXO 2-Aminomuconate + NADPH + H+ + H2O --> 2-Oxoadipate + Ammonia + NADP+ (EC 1.5.1.-), encoded by unknown gene.
- 2-Oxoglutarate [mitochondrion] + 2-Oxoadipate [cytosol] + H [cytosol] + Proton Motive Force [cytosol] -> 2-Oxoglutarate [cytosol] + 2-Oxoadipate [mitochondrion] + H [mitochondrion] + Proton Motive Force [mitochondrion]. 2OXOADPTmB MitoCore oxodicarboxylate carrier (ODC) - oxoadipate (in) for oxoglutarate (out), encoded by SLC25A21.
- 2-Oxoglutarate [cytosol] + 2-Oxoadipate [mitochondrion] + H [cytosol] + Proton Motive Force [cytosol] -> 2-Oxoglutarate [mitochondrion] + 2-Oxoadipate [cytosol] + H [mitochondrion] + Proton Motive Force [mitochondrion]. 2OXOADPTmC MitoCore oxodicarboxylate carrier (ODC) reverse - oxoadipate (out) for oxoglutarate (in), encoded by SLC25A21.
- H2O + H + NADH + 2-Aminomuconate -> Ammonia + NAD + 2-Oxoadipate in the cytosol. AMCOXO2 MitoCore 2-Aminomuconate + NADH + H+ + H2O --> 2-Oxoadipate + NH3 + NAD+ (EC 1.5.1.-), encoded by unknown gene.
- 3-Hydroxyanthranilate [cytosol] + L-Alanine [cytosol] + 0.0217048 prot_pool pseudometabolite for unmeasured proteins [autoPACMEN] -> H2O [cytosol] + 3-Hydroxy-L-kynurenine [cytosol]. HKYNH 3-Hydroxy-L-kynurenine + H2O --> 3-Hydroxyanthranilate + L-Alanine (EC 3.7.1.3), encoded by KYNU.

Genes: TDO2, IDO1, IDO2, AFMID, KMO, HAAO, ACMSD, SLC25A21, KYNU